AGORA2 Escherichia coli H397: Nucleotide salvage pathway
Organism: Escherichia coli H397
4 reactions and 6 genes.

1. Adenine Phosphoribosyltransferase, EC 2.4.2.7, 2.4.2.8
   Adenine + 5-Phospho-alpha-D-ribose 1-diphosphate -> AMP + Diphosphate  (cytosol)
   Genes: WP_000127356.1 or ESPG_RS16460

2. Guanine Phosphoribosyltransferase, EC 2.4.2.22, 2.4.2.7, 2.4.2.8
   Guanine + 5-Phospho-alpha-D-ribose 1-diphosphate -> GMP + Diphosphate  (cytosol)
   Genes: ESPG_RS12120 or ESPG_RS17355

3. Hypoxanthine Phosphoribosyltransferase (Hypoxanthine), EC 2.4.2.8
   Hypoxanthine + 5-Phospho-alpha-D-ribose 1-diphosphate -> IMP + Diphosphate  (cytosol)
   Genes: ESPG_RS12120

4. uracil phosphoribosyltransferase, EC 2.4.2.9
   5-Phospho-alpha-D-ribose 1-diphosphate + uracil -> Diphosphate + UMP  (cytosol)
   Genes: (WP_001295473.1 or ESPG_RS24095) and unknown gene

Genes: WP_000127356.1, ESPG_RS16460, ESPG_RS12120, ESPG_RS17355, WP_001295473.1, ESPG_RS24095